Cardiolipin Biosynthesis CL(18:4(6Z,9Z,12Z,15Z)/18:1(9Z)/16:1(9Z)/16:0) (SMP0297752)

Organism: Mus musculus
Category: Metabolite Pathway / Metabolic

Summary
Cardiolipin (CL) is an important component of the inner mitochondrial membrane where it constitutes about 20% of the total lipid composition. It is essential for the optimal function of numerous enzymes that are involved in mitochondrial energy metabolism (Wikipedia). Cardiolipin biosynthesis occurs mainly in the mitochondria, but there also exists an alternative synthesis route for CDP-diacylglycerol that takes place in the endoplasmic reticulum. This second route may supplement this pathway. All membrane-localized enzymes are coloured dark green in the image. First, dihydroxyacetone phosphate (or glycerone phosphate) from glycolysis is used by the cytosolic enzyme glycerol-3-phosphate dehydrogenase [NAD(+)] to synthesize sn-glycerol 3-phosphate. Second, the mitochondrial outer membrane enzyme glycerol-3-phosphate acyltransferase esterifies an acyl-group to the sn-1 position of sn-glycerol 3-phosphate to form 1-acyl-sn-glycerol 3-phosphate (lysophosphatidic acid or LPA). Third, the enzyme 1-acyl-sn-glycerol-3-phosphate acyltransferase converts LPA into phosphatidic acid (PA or 1,2-diacyl-sn-glycerol 3-phosphate) by esterifying an acyl-group to the sn-2 position of the glycerol backbone. PA is then transferred to the inner mitochondrial membrane to continue cardiolipin synthesis. Fourth, magnesium-dependent phosphatidate cytidylyltransferase catalyzes the conversion of PA into CDP-diacylglycerol. Fifth, CDP-diacylglycerol--glycerol-3-phosphate 3-phosphatidyltransferase synthesizes phosphatidylglycerophosphate (PGP). Sixth, phosphatidylglycerophosphatase and protein-tyrosine phosphatase dephosphorylates PGP to form phosphatidylglycerol (PG). Last, cardiolipin synthase catalyzes the synthesis of cardiolipin by transferring a phosphatidyl group from a second CDP-diacylglycerol to PG. It requires a divalent metal cation cofactor.

Reactions among these elements
1. Dihydroxyacetone phosphate + NADH => Glycerol 3-phosphate + NAD; catalysed by Glycerol-3-phosphate dehydrogenase [NAD(+)], cytoplasmic (Gpd1)
2. Stearidonoyl-CoA + Glycerol 3-phosphate => Coenzyme A + LysoPA(18:4(6Z,9Z,12Z,15Z)/0:0); catalysed by Glycerol-3-phosphate acyltransferase (Gpam)

Proteins
Glycerol-3-phosphate dehydrogenase [NAD(+)], cytoplasmic (Gpd1, P13707); Glycerol-3-phosphate dehydrogenase [NAD(+)], cytoplasmic (Gpd1, Q5DTS5); 1-Acyl-sn-glycerol-3-phosphate acyltransferase epsilon (Agpat5, Q9D1E8); 1-acyl-sn-glycerol-3-phosphate acyltransferase epsilon (Agpat5, Q8CGN6); Phosphatidate cytidylyltransferase 2 (Cds2, Q99L43); Phosphatidate cytidylyltransferase 2 (Cds2, Q6NSU1); CDP-diacylglycerol--glycerol-3-phosphate 3-phosphatidyltransferase, mitochondrial (Pgs1, Q8BHF7); CDP-diacylglycerol--glycerol-3-phosphate 3-phosphatidyltransferase, mitochondrial (Pgs1, Q8R4R7); Phosphatidylglycerophosphatase and protein-tyrosine phosphatase 1 (Ptpmt1, Q66GT5); Phosphatidylglycerophosphatase and protein-tyrosine phosphatase 1 (Ptpmt1, Q9D622); Glycerol-3-phosphate acyltransferase; Cardiolipin synthase

Genes in the diagram
Gpam, Crls1

Metabolites
CDP-DG(16:1(9Z)/16:0); Coenzyme A; Cytidine monophosphate; Cytidine triphosphate; Dihydroxyacetone phosphate; Glycerol 3-phosphate; Hydrogen Ion; LysoPA(18:4(6Z,9Z,12Z,15Z)/0:0); NAD; NADH; Oleoyl-CoA; PA(18:4(6Z,9Z,12Z,15Z)/18:1(9Z)); PG(16:0/16:0); Phosphate; Pyrophosphate; Stearidonoyl-CoA; Water

References
PMID 3027100, PMID 3755721, PMID 3015943, PMID 1721057, PMID 16682971, PMID 16141072